G2R14 (sirno/niche_expansion_data): Reactions with no subsystem
Organism: an organism or community that the file does not name
21 reactions and 15 genes.

1. Alcohol dehydrogenase (propanol), EC 1.1.1.202
   NAD+ + 1-Propanol ⇌ H+ + NADH + Propanal  (cytosol)
   Genes: SEED_fig_6666666_304744_peg_1797

2. Arsenate reductase (thioredoxin), EC 1.20.4.4
   Arsenate + Reduced thioredoxin → Arsenite + H2O + Oxidized thioredoxin  (cytosol)
   Genes: SEED_fig_6666666_304744_peg_4028

3. Cystathionine b synthase
   L-Homocysteine + L-Serine → H2O + L Cystathionine  (cytosol)

4. Cystathionine g lyase
   H2O + L Cystathionine → 2-Oxobutanoate + L-Cysteine + Ammonium  (cytosol)
   Genes: SEED_fig_6666666_304744_peg_2530

5. SCYSSL
   2 Reduced glutathione + S-Sulfo-L-cysteine ⇌ L-Cysteine + Oxidized glutathione + H+ + Sulfite  (cytosol)

6. Biomass reaction
   0.000215957 10-Formyltetrahydrofolate + 0.497466 L-Alanine + 0.000215957 S-Adenosyl-L-methionine + 0.286451 L-Arginine + 0.233442 L-Asparagine + 0.233442 L-Aspartate + 52.4155 ATP + 0.00504062 Calcium + 0.00504062 Chloride + 0.000557809 CoA + 9.68419e-05 Co2+ + 0.129292 CTP + 0.000686609 Cu2+ + 0.0886878 L-Cysteine + 0.0253397 DATP + 0.0261638 DCTP + 0.0261638 DGTP + 0.0253397 DTTP + 0.000215957 FAD + 0.00650293 Fe2+ + 0.00756142 Fe3+ + 0.254849 L-Glutamine + 0.254849 L-Glutamate + 0.59329 Glycine + 0.208303 GTP + 47.0666 H2O + 0.0917461 L-Histidine + 0.281354 L-Isoleucine + 0.189029 Potassium + 0.436303 L-Leucine + 0.332324 L-Lysine + 0.148832 L-Methionine + 0.00840103 Magnesium + 0.000215957 5,10-Methylenetetrahydrofolate + 0.000669178 Mn2+ + 9.68419e-05 Menaquinol 8 + 0.00177318 NAD+ + 0.000432883 NADP+ + 0.179414 L-Phenylalanine + 0.214074 L-Proline + 0.000215957 Pyridoxal 5'-phosphate + 0.000215957 Riboflavin + 0.208977 L-Serine + 0.004201 Sulfate + 0.000215957 5,6,7,8-Tetrahydrofolate + 0.000215957 Thiamine diphosphate + 0.245675 L-Threonine + 0.0550478 L-Tryptophan + 0.133541 L-Tyrosine + 0.0968419 Undecaprenyl-diphospho-N-acetylmuramoyl-(N-acetylglucosamine)-L-ala-D-glu-meso-2,6-diaminopimeloyl-D-ala-D-ala + 0.139553 UTP + 0.409798 L-Valine + 0.000330231 Zinc → 52.2462 ADP + 52.2462 H+ + 52.242 Phosphate + 0.749462 Diphosphate  (cytosol)

7. 3 hydroxyacyl CoA dehydratase  3 hydroxydodecanoyl CoA
   (S)-3-Hydroxydodecanoyl-CoA ⇌ H2O + Trans Dodec 2 enoyl CoA  (cytosol)
   Genes: SEED_fig_6666666_304744_peg_3321

8. Flavodoxin reductase (NADPH), EC 1.19.1.1, 1.19.1.
   H+ + NADPH + Flavodoxin (oxidized) - obsolete → NADP+ + Flavodoxin (reduced) - obsolete  (cytosol)
   Genes: SEED_fig_6666666_304744_peg_425 or SEED_fig_6666666_304744_peg_92

9. Glutaredoxin reductase, EC 1.8.4.2
   Glutaredoxin (oxidized) + 2 Reduced glutathione → Glutaredoxin (reduced) + Oxidized glutathione  (cytosol)
   Genes: SEED_fig_6666666_304744_peg_938

10. 3 hydroxyacyl CoA dehydrogenase  acetoacetyl CoA
   Acetoacetyl-CoA + H+ + NADH ⇌ NAD+ + S 3 Hydroxybutyryl CoA  (cytosol)
   Genes: SEED_fig_6666666_304744_peg_1437

11. 3 hydroxyacyl CoA dehydratase  3 hydroxybutanoyl CoA
   S 3 Hydroxybutyryl CoA ⇌ Crotonoyl-CoA + H2O  (cytosol)
   Genes: SEED_fig_6666666_304744_peg_3321

12. HOPNTAL3, EC 4.1.3.39
   4-Hydroxy-2-oxopentanoate → Acetaldehyde + Pyruvate  (cytosol)

13. 3-ketoacyl-CoA thiolase, EC 2.3.1.9
   3-Oxohexanoyl-CoA + CoA → Acetyl-CoA + Butanoyl-CoA  (cytosol)
   Genes: SEED_fig_6666666_304744_peg_1230

14. Hydroxymethylglutaryl CoA synthase (ir), EC 2.3.3.10
   Acetoacetyl-CoA + Acetyl-CoA + H2O → CoA + H+ + Hydroxymethylglutaryl CoA C27H39N7O20P3S  (cytosol)

15. Nitrogenase
   16 ATP + 16 H2O + 4 Ferredoxin (reduced form 4:2) + Nitrogen → 16 ADP + 6 H+ + H2 + 2 Ammonium + 16 Phosphate + 4 Ferredoxin (oxidized form 4:2)  (cytosol)
   Genes: SEED_fig_6666666_304744_peg_979

16. ECHH 0
   H2 + 2 Ferredoxin (oxidized) 2[4Fe-4S] ⇌ 2 H+ + 2 Ferredoxin (reduced) 2[4Fe-4S]  (cytosol)

17. NADH oxidase, EC 1.6.3.3
   H+ + NADH + O2 → Hydrogen peroxide + NAD+  (cytosol)
   Genes: SEED_fig_6666666_304744_peg_58

18. Phosphoglycerate kinase
   3-Phospho-D-glyceroyl phosphate + ADP ⇌ 3-Phospho-D-glycerate + ATP  (cytosol)
   Genes: SEED_fig_6666666_304744_peg_1759

19. Phosphoglycerate mutase, EC 5.4.2.12
   3-Phospho-D-glycerate ⇌ D-Glycerate 2-phosphate  (cytosol)
   Genes: SEED_fig_6666666_304744_peg_2345

20. Succinyldiaminopimelate transaminase, EC 2.6.1.17
   L-Glutamate + N-Succinyl-2-L-amino-6-oxoheptanedioate → 2-Oxoglutarate + N-Succinyl-LL-2,6-diaminoheptanedioate  (cytosol)
   Genes: SEED_fig_6666666_304744_peg_612

21. Xylose isomerase, EC 5.3.1.5
   D-Fructose → D-Glucose  (cytosol)
   Genes: SEED_fig_6666666_304744_peg_3927